Reactions with no subsystem in an organism or community that the file does not name (part 90 of 95)
Subsystem of cochliobolus_maize_leaf_community (niazchebuet/mazie_CH), a genome-scale metabolic model of an organism or community that the file does not name. It holds 2349 reactions and 3344 genes.

2089. Ubiquitin protein-lysine N -ligase (AMP-forming)
   Protein Lysine + Ubiquitin + ATP → Protein N-Ubiquityllysine + AMP + Diphosphate  (compartment s)
   Genes: GRMZM2G164358 or GRMZM2G121303 or GRMZM2G164358 or GRMZM2G005365 or GRMZM2G164358 or GRMZM2G461586 or GRMZM2G164358 or GRMZM2G312110 or GRMZM2G164358 or GRMZM2G101852 or GRMZM2G164358 or GRMZM2G124915 or GRMZM2G164358 or GRMZM2G051101 or GRMZM2G164358 or GRMZM2G309063 or GRMZM2G164358 or GRMZM2G146354 or GRMZM2G164358 or GRMZM2G324540 or GRMZM2G164358 or GRMZM2G037698 or GRMZM2G164358 or GRMZM2G149108 or GRMZM2G164358 or GRMZM2G126795 or GRMZM2G164358 or GRMZM2G061624 or GRMZM2G164358 or GRMZM2G135337 or GRMZM2G164358 or GRMZM2G163398 or GRMZM2G164358 or GRMZM2G063931 or GRMZM2G164358 or GRMZM2G070047 or GRMZM2G164358 or GRMZM2G312693 or GRMZM2G164358 or GRMZM2G153924 or GRMZM2G164358 or GRMZM2G103216 or GRMZM2G164358 or GRMZM2G177276 or GRMZM2G164358 or GRMZM2G116919 or GRMZM2G164358 or GRMZM2G453855 or GRMZM2G164358 or GRMZM2G134176 or GRMZM2G164358 or GRMZM2G115828 or GRMZM2G164358 or GRMZM2G015287 or GRMZM2G164358 or GRMZM2G007122 or GRMZM2G164358 or GRMZM2G086088 or GRMZM2G164358 or AC209755.3_FG003 or GRMZM2G164358 or GRMZM2G074479 or GRMZM2G164358 or GRMZM2G007260 or GRMZM2G164358 or GRMZM2G022206 or GRMZM2G164358 or GRMZM2G024910 or GRMZM2G164358 or GRMZM2G161545 or GRMZM2G164358 or GRMZM2G019971 or GRMZM2G164358 or GRMZM2G143210 or GRMZM2G164358 or GRMZM2G468717 or GRMZM2G164358 or GRMZM2G041561 or GRMZM2G164358 or GRMZM2G111818 or GRMZM2G164358 or GRMZM2G057441 or GRMZM2G164358 or GRMZM2G055643 or GRMZM2G164358 or GRMZM2G028183 or GRMZM2G164358 or GRMZM2G341271 or GRMZM2G164358 or GRMZM2G053764 or GRMZM2G164358 or GRMZM2G034622 or GRMZM2G164358 or GRMZM2G075104 or GRMZM2G164358 or GRMZM2G030805 or GRMZM2G121303 or GRMZM2G005365 or GRMZM2G121303 or GRMZM2G461586 or GRMZM2G121303 or GRMZM2G312110 or GRMZM2G121303 or GRMZM2G101852 or GRMZM2G121303 or GRMZM2G124915 or GRMZM2G121303 or GRMZM2G051101 or GRMZM2G121303 or GRMZM2G309063 or GRMZM2G121303 or GRMZM2G146354 or GRMZM2G121303 or GRMZM2G324540 or GRMZM2G121303 or GRMZM2G037698 or GRMZM2G121303 or GRMZM2G149108 or GRMZM2G121303 or GRMZM2G126795 or GRMZM2G121303 or GRMZM2G061624 or GRMZM2G121303 or GRMZM2G135337 or GRMZM2G121303 or GRMZM2G163398 or GRMZM2G121303 or GRMZM2G063931 or GRMZM2G121303 or GRMZM2G070047 or GRMZM2G121303 or GRMZM2G312693 or GRMZM2G121303 or GRMZM2G153924 or GRMZM2G121303 or GRMZM2G103216 or GRMZM2G121303 or GRMZM2G177276 or GRMZM2G121303 or GRMZM2G116919 or GRMZM2G121303 or GRMZM2G453855 or GRMZM2G121303 or GRMZM2G134176 or GRMZM2G121303 or GRMZM2G115828 or GRMZM2G121303 or GRMZM2G015287 or GRMZM2G121303 or GRMZM2G007122 or GRMZM2G121303 or GRMZM2G086088 or GRMZM2G121303 or AC209755.3_FG003 or GRMZM2G121303 or GRMZM2G074479 or GRMZM2G121303 or GRMZM2G007260 or GRMZM2G121303 or GRMZM2G022206 or GRMZM2G121303 or GRMZM2G024910 or GRMZM2G121303 or GRMZM2G161545 or GRMZM2G121303 or GRMZM2G019971 or GRMZM2G121303 or GRMZM2G143210 or GRMZM2G121303 or GRMZM2G468717 or GRMZM2G121303 or GRMZM2G041561 or GRMZM2G121303 or GRMZM2G111818 or GRMZM2G121303 or GRMZM2G057441 or GRMZM2G121303 or GRMZM2G055643 or GRMZM2G121303 or GRMZM2G028183 or GRMZM2G121303 or GRMZM2G341271 or GRMZM2G121303 or GRMZM2G053764 or GRMZM2G121303 or GRMZM2G034622 or GRMZM2G121303 or GRMZM2G075104 or GRMZM2G121303 or GRMZM2G030805 or GRMZM2G005365 or GRMZM2G461586 or GRMZM2G005365 or GRMZM2G312110 or GRMZM2G005365 or GRMZM2G101852 or GRMZM2G005365 or GRMZM2G124915 or GRMZM2G005365 or GRMZM2G051101 or GRMZM2G005365 or GRMZM2G309063 or GRMZM2G005365 or GRMZM2G146354 or GRMZM2G005365 or GRMZM2G324540 or GRMZM2G005365 or GRMZM2G037698 or GRMZM2G005365 or GRMZM2G149108 or GRMZM2G005365 or GRMZM2G126795 or GRMZM2G005365 or GRMZM2G061624 or GRMZM2G005365 or GRMZM2G135337 or GRMZM2G005365 or GRMZM2G163398 or GRMZM2G005365 or GRMZM2G063931 or GRMZM2G005365 or GRMZM2G070047 or GRMZM2G005365 or GRMZM2G312693 or GRMZM2G005365 or GRMZM2G153924 or GRMZM2G005365 or GRMZM2G103216 or GRMZM2G005365 or GRMZM2G177276 or GRMZM2G005365 or GRMZM2G116919 or GRMZM2G005365 or GRMZM2G453855 or GRMZM2G005365 or GRMZM2G134176 or GRMZM2G005365 or GRMZM2G115828 or GRMZM2G005365 or GRMZM2G015287 or GRMZM2G005365 or GRMZM2G007122 or GRMZM2G005365 or GRMZM2G086088 or GRMZM2G005365 or AC209755.3_FG003 or GRMZM2G005365 or GRMZM2G074479 or GRMZM2G005365 or GRMZM2G007260 or GRMZM2G005365 or GRMZM2G022206 or GRMZM2G005365 or GRMZM2G024910 or GRMZM2G005365 or GRMZM2G161545 or GRMZM2G005365 or GRMZM2G019971 or GRMZM2G005365 or GRMZM2G143210 or GRMZM2G005365 or GRMZM2G468717 or GRMZM2G005365 or GRMZM2G041561 or GRMZM2G005365 or GRMZM2G111818 or GRMZM2G005365 or GRMZM2G057441 or GRMZM2G005365 or GRMZM2G055643 or GRMZM2G005365 or GRMZM2G028183 or GRMZM2G005365 or GRMZM2G341271 or GRMZM2G005365 or GRMZM2G053764 or GRMZM2G005365 or GRMZM2G034622 or GRMZM2G005365 or GRMZM2G075104 or GRMZM2G005365 or GRMZM2G030805 or GRMZM2G461586 or GRMZM2G312110 or GRMZM2G461586 or GRMZM2G101852 or GRMZM2G461586 or GRMZM2G124915 or GRMZM2G461586 or GRMZM2G051101 or GRMZM2G461586 or GRMZM2G309063 or GRMZM2G461586 or GRMZM2G146354 or GRMZM2G461586 or GRMZM2G324540 or GRMZM2G461586 or GRMZM2G037698 or GRMZM2G461586 or GRMZM2G149108 or GRMZM2G461586 or GRMZM2G126795 or GRMZM2G461586 or GRMZM2G061624 or GRMZM2G461586 or GRMZM2G135337 or GRMZM2G461586 or GRMZM2G163398 or GRMZM2G461586 or GRMZM2G063931 or GRMZM2G461586 or GRMZM2G070047 or GRMZM2G461586 or GRMZM2G312693 or GRMZM2G461586 or GRMZM2G153924 or GRMZM2G461586 or GRMZM2G103216 or GRMZM2G461586 or GRMZM2G177276 or GRMZM2G461586 or GRMZM2G116919 or GRMZM2G461586 or GRMZM2G453855 or GRMZM2G461586 or GRMZM2G134176 or GRMZM2G461586 or GRMZM2G115828 or GRMZM2G461586 or GRMZM2G015287 or GRMZM2G461586 or GRMZM2G007122 or GRMZM2G461586 or GRMZM2G086088 or GRMZM2G461586 or AC209755.3_FG003 or GRMZM2G461586 or GRMZM2G074479 or GRMZM2G461586 or GRMZM2G007260 or GRMZM2G461586 or GRMZM2G022206 or GRMZM2G461586 or GRMZM2G024910 or GRMZM2G461586 or GRMZM2G161545 or GRMZM2G461586 or GRMZM2G019971 or GRMZM2G461586 or GRMZM2G143210 or GRMZM2G461586 or GRMZM2G468717 or GRMZM2G461586 or GRMZM2G041561 or GRMZM2G461586 or GRMZM2G111818 or GRMZM2G461586 or GRMZM2G057441 or GRMZM2G461586 or GRMZM2G055643 or GRMZM2G461586 or GRMZM2G028183 or GRMZM2G461586 or GRMZM2G341271 or GRMZM2G461586 or GRMZM2G053764 or GRMZM2G461586 or GRMZM2G034622 or GRMZM2G461586 or GRMZM2G075104 or GRMZM2G461586 or GRMZM2G030805 or GRMZM2G312110 or GRMZM2G101852 or GRMZM2G312110 or GRMZM2G124915 or GRMZM2G312110 or GRMZM2G051101 or GRMZM2G312110 or GRMZM2G309063 or GRMZM2G312110 or GRMZM2G146354 or GRMZM2G312110 or GRMZM2G324540 or GRMZM2G312110 or GRMZM2G037698 or GRMZM2G312110 or GRMZM2G149108 or GRMZM2G312110 or GRMZM2G126795 or GRMZM2G312110 or GRMZM2G061624 or GRMZM2G312110 or GRMZM2G135337 or GRMZM2G312110 or GRMZM2G163398 or GRMZM2G312110 or GRMZM2G063931 or GRMZM2G312110 or GRMZM2G070047 or GRMZM2G312110 or GRMZM2G312693 or GRMZM2G312110 or GRMZM2G153924 or GRMZM2G312110 or GRMZM2G103216 or GRMZM2G312110 or GRMZM2G177276 or GRMZM2G312110 or GRMZM2G116919 or GRMZM2G312110 or GRMZM2G453855 or GRMZM2G312110 or GRMZM2G134176 or GRMZM2G312110 or GRMZM2G115828 or GRMZM2G312110 or GRMZM2G015287 or GRMZM2G312110 or GRMZM2G007122 or GRMZM2G312110 or GRMZM2G086088 or GRMZM2G312110 or AC209755.3_FG003 or GRMZM2G312110 or GRMZM2G074479 or GRMZM2G312110 or GRMZM2G007260 or GRMZM2G312110 or GRMZM2G022206 or GRMZM2G312110 or GRMZM2G024910 or GRMZM2G312110 or GRMZM2G161545 or GRMZM2G312110 or GRMZM2G019971 or GRMZM2G312110 or GRMZM2G143210 or GRMZM2G312110 or GRMZM2G468717 or GRMZM2G312110 or GRMZM2G041561 or GRMZM2G312110 or GRMZM2G111818 or GRMZM2G312110 or GRMZM2G057441 or GRMZM2G312110 or GRMZM2G055643 or GRMZM2G312110 or GRMZM2G028183 or GRMZM2G312110 or GRMZM2G341271 or GRMZM2G312110 or GRMZM2G053764 or GRMZM2G312110 or GRMZM2G034622 or GRMZM2G312110 or GRMZM2G075104 or GRMZM2G312110 or GRMZM2G030805 or GRMZM2G101852 or GRMZM2G124915 or GRMZM2G101852 or GRMZM2G051101 or GRMZM2G101852 or GRMZM2G309063 or GRMZM2G101852 or GRMZM2G146354 or GRMZM2G101852 or GRMZM2G324540 or GRMZM2G101852 or GRMZM2G037698 or GRMZM2G101852 or GRMZM2G149108 or GRMZM2G101852 or GRMZM2G126795 or GRMZM2G101852 or GRMZM2G061624 or GRMZM2G101852 or GRMZM2G135337 or GRMZM2G101852 or GRMZM2G163398 or GRMZM2G101852 or GRMZM2G063931 or GRMZM2G101852 or GRMZM2G070047 or GRMZM2G101852 or GRMZM2G312693 or GRMZM2G101852 or GRMZM2G153924 or GRMZM2G101852 or GRMZM2G103216 or GRMZM2G101852 or GRMZM2G177276 or GRMZM2G101852 or GRMZM2G116919 or GRMZM2G101852 or GRMZM2G453855 or GRMZM2G101852 or GRMZM2G134176 or GRMZM2G101852 or GRMZM2G115828 or GRMZM2G101852 or GRMZM2G015287 or GRMZM2G101852 or GRMZM2G007122 or GRMZM2G101852 or GRMZM2G086088 or GRMZM2G101852 or AC209755.3_FG003 or GRMZM2G101852 or GRMZM2G074479 or GRMZM2G101852 or GRMZM2G007260 or GRMZM2G101852 or GRMZM2G022206 or GRMZM2G101852 or GRMZM2G024910 or GRMZM2G101852 or GRMZM2G161545 or GRMZM2G101852 or GRMZM2G019971 or GRMZM2G101852 or GRMZM2G143210 or GRMZM2G101852 or GRMZM2G468717 or GRMZM2G101852 or GRMZM2G041561 or GRMZM2G101852 or GRMZM2G111818 or GRMZM2G101852 or GRMZM2G057441 or GRMZM2G101852 or GRMZM2G055643 or GRMZM2G101852 or GRMZM2G028183 or GRMZM2G101852 or GRMZM2G341271 or GRMZM2G101852 or GRMZM2G053764 or GRMZM2G101852 or GRMZM2G034622 or GRMZM2G101852 or GRMZM2G075104 or GRMZM2G101852 or GRMZM2G030805 or GRMZM2G124915 or GRMZM2G051101 or GRMZM2G124915 or GRMZM2G309063 or GRMZM2G124915 or GRMZM2G146354 or GRMZM2G124915 or GRMZM2G324540 or GRMZM2G124915 or GRMZM2G037698 or GRMZM2G124915 or GRMZM2G149108 or GRMZM2G124915 or GRMZM2G126795 or GRMZM2G124915 or GRMZM2G061624 or GRMZM2G124915 or GRMZM2G135337 or GRMZM2G124915 or GRMZM2G163398 or GRMZM2G124915 or GRMZM2G063931 or GRMZM2G124915 or GRMZM2G070047 or GRMZM2G124915 or GRMZM2G312693 or GRMZM2G124915 or GRMZM2G153924 or GRMZM2G124915 or GRMZM2G103216 or GRMZM2G124915 or GRMZM2G177276 or GRMZM2G124915 or GRMZM2G116919 or GRMZM2G124915 or GRMZM2G453855 or GRMZM2G124915 or GRMZM2G134176 or GRMZM2G124915 or GRMZM2G115828 or GRMZM2G124915 or GRMZM2G015287 or GRMZM2G124915 or GRMZM2G007122 or GRMZM2G124915 or GRMZM2G086088 or GRMZM2G124915 or AC209755.3_FG003 or GRMZM2G124915 or GRMZM2G074479 or GRMZM2G124915 or GRMZM2G007260 or GRMZM2G124915 or GRMZM2G022206 or GRMZM2G124915 or GRMZM2G024910 or GRMZM2G124915 or GRMZM2G161545 or GRMZM2G124915 or GRMZM2G019971 or GRMZM2G124915 or GRMZM2G143210 or GRMZM2G124915 or GRMZM2G468717 or GRMZM2G124915 or GRMZM2G041561 or GRMZM2G124915 or GRMZM2G111818 or GRMZM2G124915 or GRMZM2G057441 or GRMZM2G124915 or GRMZM2G055643 or GRMZM2G124915 or GRMZM2G028183 or GRMZM2G124915 or GRMZM2G341271 or GRMZM2G124915 or GRMZM2G053764 or GRMZM2G124915 or GRMZM2G034622 or GRMZM2G124915 or GRMZM2G075104 or GRMZM2G124915 or GRMZM2G030805 or GRMZM2G051101 or GRMZM2G309063 or GRMZM2G051101 or GRMZM2G146354 or GRMZM2G051101 or GRMZM2G324540 or GRMZM2G051101 or GRMZM2G037698 or GRMZM2G051101 or GRMZM2G149108 or GRMZM2G051101 or GRMZM2G126795 or GRMZM2G051101 or GRMZM2G061624 or GRMZM2G051101 or GRMZM2G135337 or GRMZM2G051101 or GRMZM2G163398 or GRMZM2G051101 or GRMZM2G063931 or GRMZM2G051101 or GRMZM2G070047 or GRMZM2G051101 or GRMZM2G312693 or GRMZM2G051101 or GRMZM2G153924 or GRMZM2G051101 or GRMZM2G103216 or GRMZM2G051101 or GRMZM2G177276 or GRMZM2G051101 or GRMZM2G116919 or GRMZM2G051101 or GRMZM2G453855 or GRMZM2G051101 or GRMZM2G134176 or GRMZM2G051101 or GRMZM2G115828 or GRMZM2G051101 or GRMZM2G015287 or GRMZM2G051101 or GRMZM2G007122 or GRMZM2G051101 or GRMZM2G086088 or GRMZM2G051101 or AC209755.3_FG003 or GRMZM2G051101 or GRMZM2G074479 or GRMZM2G051101 or GRMZM2G007260 or GRMZM2G051101 or GRMZM2G022206 or GRMZM2G051101 or GRMZM2G024910 or GRMZM2G051101 or GRMZM2G161545 or GRMZM2G051101 or GRMZM2G019971 or GRMZM2G051101 or GRMZM2G143210 or GRMZM2G051101 or GRMZM2G468717 or GRMZM2G051101 or GRMZM2G041561 or GRMZM2G051101 or GRMZM2G111818 or GRMZM2G051101 or GRMZM2G057441 or GRMZM2G051101 or GRMZM2G055643 or GRMZM2G051101 or GRMZM2G028183 or GRMZM2G051101 or GRMZM2G341271 or GRMZM2G051101 or GRMZM2G053764 or GRMZM2G051101 or GRMZM2G034622 or GRMZM2G051101 or GRMZM2G075104 or GRMZM2G051101 or GRMZM2G030805 or GRMZM2G309063 or GRMZM2G146354 or GRMZM2G309063 or GRMZM2G324540 or GRMZM2G309063 or GRMZM2G037698 or GRMZM2G309063 or GRMZM2G149108 or GRMZM2G309063 or GRMZM2G126795 or GRMZM2G309063 or GRMZM2G061624 or GRMZM2G309063 or GRMZM2G135337 or GRMZM2G309063 or GRMZM2G163398 or GRMZM2G309063 or GRMZM2G063931 or GRMZM2G309063 or GRMZM2G070047 or GRMZM2G309063 or GRMZM2G312693 or GRMZM2G309063 or GRMZM2G153924 or GRMZM2G309063 or GRMZM2G103216 or GRMZM2G309063 or GRMZM2G177276 or GRMZM2G309063 or GRMZM2G116919 or GRMZM2G309063 or GRMZM2G453855 or GRMZM2G309063 or GRMZM2G134176 or GRMZM2G309063 or GRMZM2G115828 or GRMZM2G309063 or GRMZM2G015287 or GRMZM2G309063 or GRMZM2G007122 or GRMZM2G309063 or GRMZM2G086088 or GRMZM2G309063 or AC209755.3_FG003 or GRMZM2G309063 or GRMZM2G074479 or GRMZM2G309063 or GRMZM2G007260 or GRMZM2G309063 or GRMZM2G022206 or GRMZM2G309063 or GRMZM2G024910 or GRMZM2G309063 or GRMZM2G161545 or GRMZM2G309063 or GRMZM2G019971 or GRMZM2G309063 or GRMZM2G143210 or GRMZM2G309063 or GRMZM2G468717 or GRMZM2G309063 or GRMZM2G041561 or GRMZM2G309063 or GRMZM2G111818 or GRMZM2G309063 or GRMZM2G057441 or GRMZM2G309063 or GRMZM2G055643 or GRMZM2G309063 or GRMZM2G028183 or GRMZM2G309063 or GRMZM2G341271 or GRMZM2G309063 or GRMZM2G053764 or GRMZM2G309063 or GRMZM2G034622 or GRMZM2G309063 or GRMZM2G075104 or GRMZM2G309063 or GRMZM2G030805 or GRMZM2G146354 or GRMZM2G324540 or GRMZM2G146354 or GRMZM2G037698 or GRMZM2G146354 or GRMZM2G149108 or GRMZM2G146354 or GRMZM2G126795 or GRMZM2G146354 or GRMZM2G061624 or GRMZM2G146354 or GRMZM2G135337 or GRMZM2G146354 or GRMZM2G163398 or GRMZM2G146354 or GRMZM2G063931 or GRMZM2G146354 or GRMZM2G070047 or GRMZM2G146354 or GRMZM2G312693 or GRMZM2G146354 or GRMZM2G153924 or GRMZM2G146354 or GRMZM2G103216 or GRMZM2G146354 or GRMZM2G177276 or GRMZM2G146354 or GRMZM2G116919 or GRMZM2G146354 or GRMZM2G453855 or GRMZM2G146354 or GRMZM2G134176 or GRMZM2G146354 or GRMZM2G115828 or GRMZM2G146354 or GRMZM2G015287 or GRMZM2G146354 or GRMZM2G007122 or GRMZM2G146354 or GRMZM2G086088 or GRMZM2G146354 or AC209755.3_FG003 or GRMZM2G146354 or GRMZM2G074479 or GRMZM2G146354 or GRMZM2G007260 or GRMZM2G146354 or GRMZM2G022206 or GRMZM2G146354 or GRMZM2G024910 or GRMZM2G146354 or GRMZM2G161545 or GRMZM2G146354 or GRMZM2G019971 or GRMZM2G146354 or GRMZM2G143210 or GRMZM2G146354 or GRMZM2G468717 or GRMZM2G146354 or GRMZM2G041561 or GRMZM2G146354 or GRMZM2G111818 or GRMZM2G146354 or GRMZM2G057441 or GRMZM2G146354 or GRMZM2G055643 or GRMZM2G146354 or GRMZM2G028183 or GRMZM2G146354 or GRMZM2G341271 or GRMZM2G146354 or GRMZM2G053764 or GRMZM2G146354 or GRMZM2G034622 or GRMZM2G146354 or GRMZM2G075104 or GRMZM2G146354 or GRMZM2G030805 or GRMZM2G324540 or GRMZM2G037698 or GRMZM2G324540 or GRMZM2G149108 or GRMZM2G324540 or GRMZM2G126795 or GRMZM2G324540 or GRMZM2G061624 or GRMZM2G324540 or GRMZM2G135337 or GRMZM2G324540 or GRMZM2G163398 or GRMZM2G324540 or GRMZM2G063931 or GRMZM2G324540 or GRMZM2G070047 or GRMZM2G324540 or GRMZM2G312693 or GRMZM2G324540 or GRMZM2G153924 or GRMZM2G324540 or GRMZM2G103216 or GRMZM2G324540 or GRMZM2G177276 or GRMZM2G324540 or GRMZM2G116919 or GRMZM2G324540 or GRMZM2G453855 or GRMZM2G324540 or GRMZM2G134176 or GRMZM2G324540 or GRMZM2G115828 or GRMZM2G324540 or GRMZM2G015287 or GRMZM2G324540 or GRMZM2G007122 or GRMZM2G324540 or GRMZM2G086088 or GRMZM2G324540 or AC209755.3_FG003 or GRMZM2G324540 or GRMZM2G074479 or GRMZM2G324540 or GRMZM2G007260 or GRMZM2G324540 or GRMZM2G022206 or GRMZM2G324540 or GRMZM2G024910 or GRMZM2G324540 or GRMZM2G161545 or GRMZM2G324540 or GRMZM2G019971 or GRMZM2G324540 or GRMZM2G143210 or GRMZM2G324540 or GRMZM2G468717 or GRMZM2G324540 or GRMZM2G041561 or GRMZM2G324540 or GRMZM2G111818 or GRMZM2G324540 or GRMZM2G057441 or GRMZM2G324540 or GRMZM2G055643 or GRMZM2G324540 or GRMZM2G028183 or GRMZM2G324540 or GRMZM2G341271 or GRMZM2G324540 or GRMZM2G053764 or GRMZM2G324540 or GRMZM2G034622 or GRMZM2G324540 or GRMZM2G075104 or GRMZM2G324540 or GRMZM2G030805 or GRMZM2G037698 or GRMZM2G149108 or GRMZM2G037698 or GRMZM2G126795 or GRMZM2G037698 or GRMZM2G061624 or GRMZM2G037698 or GRMZM2G135337 or GRMZM2G037698 or GRMZM2G163398 or GRMZM2G037698 or GRMZM2G063931 or GRMZM2G037698 or GRMZM2G070047 or GRMZM2G037698 or GRMZM2G312693 or GRMZM2G037698 or GRMZM2G153924 or GRMZM2G037698 or GRMZM2G103216 or GRMZM2G037698 or GRMZM2G177276 or GRMZM2G037698 or GRMZM2G116919 or GRMZM2G037698 or GRMZM2G453855 or GRMZM2G037698 or GRMZM2G134176 or GRMZM2G037698 or GRMZM2G115828 or GRMZM2G037698 or GRMZM2G015287 or GRMZM2G037698 or GRMZM2G007122 or GRMZM2G037698 or GRMZM2G086088 or GRMZM2G037698 or AC209755.3_FG003 or GRMZM2G037698 or GRMZM2G074479 or GRMZM2G037698 or GRMZM2G007260 or GRMZM2G037698 or GRMZM2G022206 or GRMZM2G037698 or GRMZM2G024910 or GRMZM2G037698 or GRMZM2G161545 or GRMZM2G037698 or GRMZM2G019971 or GRMZM2G037698 or GRMZM2G143210 or GRMZM2G037698 or GRMZM2G468717 or GRMZM2G037698 or GRMZM2G041561 or GRMZM2G037698 or GRMZM2G111818 or GRMZM2G037698 or GRMZM2G057441 or GRMZM2G037698 or GRMZM2G055643 or GRMZM2G037698 or GRMZM2G028183 or GRMZM2G037698 or GRMZM2G341271 or GRMZM2G037698 or GRMZM2G053764 or GRMZM2G037698 or GRMZM2G034622 or GRMZM2G037698 or GRMZM2G075104 or GRMZM2G037698 or GRMZM2G030805 or GRMZM2G149108 or GRMZM2G126795 or GRMZM2G149108 or GRMZM2G061624 or GRMZM2G149108 or GRMZM2G135337 or GRMZM2G149108 or GRMZM2G163398 or GRMZM2G149108 or GRMZM2G063931 or GRMZM2G149108 or GRMZM2G070047 or GRMZM2G149108 or GRMZM2G312693 or GRMZM2G149108 or GRMZM2G153924 or GRMZM2G149108 or GRMZM2G103216 or GRMZM2G149108 or GRMZM2G177276 or GRMZM2G149108 or GRMZM2G116919 or GRMZM2G149108 or GRMZM2G453855 or GRMZM2G149108 or GRMZM2G134176 or GRMZM2G149108 or GRMZM2G115828 or GRMZM2G149108 or GRMZM2G015287 or GRMZM2G149108 or GRMZM2G007122 or GRMZM2G149108 or GRMZM2G086088 or GRMZM2G149108 or AC209755.3_FG003 or GRMZM2G149108 or GRMZM2G074479 or GRMZM2G149108 or GRMZM2G007260 or GRMZM2G149108 or GRMZM2G022206 or GRMZM2G149108 or GRMZM2G024910 or GRMZM2G149108 or GRMZM2G161545 or GRMZM2G149108 or GRMZM2G019971 or GRMZM2G149108 or GRMZM2G143210 or GRMZM2G149108 or GRMZM2G468717 or GRMZM2G149108 or GRMZM2G041561 or GRMZM2G149108 or GRMZM2G111818 or GRMZM2G149108 or GRMZM2G057441 or GRMZM2G149108 or GRMZM2G055643 or GRMZM2G149108 or GRMZM2G028183 or GRMZM2G149108 or GRMZM2G341271 or GRMZM2G149108 or GRMZM2G053764 or GRMZM2G149108 or GRMZM2G034622 or GRMZM2G149108 or GRMZM2G075104 or GRMZM2G149108 or GRMZM2G030805 or GRMZM2G126795 or GRMZM2G061624 or GRMZM2G126795 or GRMZM2G135337 or GRMZM2G126795 or GRMZM2G163398 or GRMZM2G126795 or GRMZM2G063931 or GRMZM2G126795 or GRMZM2G070047 or GRMZM2G126795 or GRMZM2G312693 or GRMZM2G126795 or GRMZM2G153924 or GRMZM2G126795 or GRMZM2G103216 or GRMZM2G126795 or GRMZM2G177276 or GRMZM2G126795 or GRMZM2G116919 or GRMZM2G126795 or GRMZM2G453855 or GRMZM2G126795 or GRMZM2G134176 or GRMZM2G126795 or GRMZM2G115828 or GRMZM2G126795 or GRMZM2G015287 or GRMZM2G126795 or GRMZM2G007122 or GRMZM2G126795 or GRMZM2G086088 or GRMZM2G126795 or AC209755.3_FG003 or GRMZM2G126795 or GRMZM2G074479 or GRMZM2G126795 or GRMZM2G007260 or GRMZM2G126795 or GRMZM2G022206 or GRMZM2G126795 or GRMZM2G024910 or GRMZM2G126795 or GRMZM2G161545 or GRMZM2G126795 or GRMZM2G019971 or GRMZM2G126795 or GRMZM2G143210 or GRMZM2G126795 or GRMZM2G468717 or GRMZM2G126795 or GRMZM2G041561 or GRMZM2G126795 or GRMZM2G111818 or GRMZM2G126795 or GRMZM2G057441 or GRMZM2G126795 or GRMZM2G055643 or GRMZM2G126795 or GRMZM2G028183 or GRMZM2G126795 or GRMZM2G341271 or GRMZM2G126795 or GRMZM2G053764 or GRMZM2G126795 or GRMZM2G034622 or GRMZM2G126795 or GRMZM2G075104 or GRMZM2G126795 or GRMZM2G030805 or GRMZM2G061624 or GRMZM2G135337 or GRMZM2G061624 or GRMZM2G163398 or GRMZM2G061624 or GRMZM2G063931 or GRMZM2G061624 or GRMZM2G070047 or GRMZM2G061624 or GRMZM2G312693 or GRMZM2G061624 or GRMZM2G153924 or GRMZM2G061624 or GRMZM2G103216 or GRMZM2G061624 or GRMZM2G177276 or GRMZM2G061624 or GRMZM2G116919 or GRMZM2G061624 or GRMZM2G453855 or GRMZM2G061624 or GRMZM2G134176 or GRMZM2G061624 or GRMZM2G115828 or GRMZM2G061624 or GRMZM2G015287 or GRMZM2G061624 or GRMZM2G007122 or GRMZM2G061624 or GRMZM2G086088 or GRMZM2G061624 or AC209755.3_FG003 or GRMZM2G061624 or GRMZM2G074479 or GRMZM2G061624 or GRMZM2G007260 or GRMZM2G061624 or GRMZM2G022206 or GRMZM2G061624 or GRMZM2G024910 or GRMZM2G061624 or GRMZM2G161545 or GRMZM2G061624 or GRMZM2G019971 or GRMZM2G061624 or GRMZM2G143210 or GRMZM2G061624 or GRMZM2G468717 or GRMZM2G061624 or GRMZM2G041561 or GRMZM2G061624 or GRMZM2G111818 or GRMZM2G061624 or GRMZM2G057441 or GRMZM2G061624 or GRMZM2G055643 or GRMZM2G061624 or GRMZM2G028183 or GRMZM2G061624 or GRMZM2G341271 or GRMZM2G061624 or GRMZM2G053764 or GRMZM2G061624 or GRMZM2G034622 or GRMZM2G061624 or GRMZM2G075104 or GRMZM2G061624 or GRMZM2G030805 or GRMZM2G135337 or GRMZM2G163398 or GRMZM2G135337 or GRMZM2G063931 or GRMZM2G135337 or GRMZM2G070047 or GRMZM2G135337 or GRMZM2G312693 or GRMZM2G135337 or GRMZM2G153924 or GRMZM2G135337 or GRMZM2G103216 or GRMZM2G135337 or GRMZM2G177276 or GRMZM2G135337 or GRMZM2G116919 or GRMZM2G135337 or GRMZM2G453855 or GRMZM2G135337 or GRMZM2G134176 or GRMZM2G135337 or GRMZM2G115828 or GRMZM2G135337 or GRMZM2G015287 or GRMZM2G135337 or GRMZM2G007122 or GRMZM2G135337 or GRMZM2G086088 or GRMZM2G135337 or AC209755.3_FG003 or GRMZM2G135337 or GRMZM2G074479 or GRMZM2G135337 or GRMZM2G007260 or GRMZM2G135337 or GRMZM2G022206 or GRMZM2G135337 or GRMZM2G024910 or GRMZM2G135337 or GRMZM2G161545 or GRMZM2G135337 or GRMZM2G019971 or GRMZM2G135337 or GRMZM2G143210 or GRMZM2G135337 or GRMZM2G468717 or GRMZM2G135337 or GRMZM2G041561 or GRMZM2G135337 or GRMZM2G111818 or GRMZM2G135337 or GRMZM2G057441 or GRMZM2G135337 or GRMZM2G055643 or GRMZM2G135337 or GRMZM2G028183 or GRMZM2G135337 or GRMZM2G341271 or GRMZM2G135337 or GRMZM2G053764 or GRMZM2G135337 or GRMZM2G034622 or GRMZM2G135337 or GRMZM2G075104 or GRMZM2G135337 or GRMZM2G030805 or GRMZM2G163398 or GRMZM2G063931 or GRMZM2G163398 or GRMZM2G070047 or GRMZM2G163398 or GRMZM2G312693 or GRMZM2G163398 or GRMZM2G153924 or GRMZM2G163398 or GRMZM2G103216 or GRMZM2G163398 or GRMZM2G177276 or GRMZM2G163398 or GRMZM2G116919 or GRMZM2G163398 or GRMZM2G453855 or GRMZM2G163398 or GRMZM2G134176 or GRMZM2G163398 or GRMZM2G115828 or GRMZM2G163398 or GRMZM2G015287 or GRMZM2G163398 or GRMZM2G007122 or GRMZM2G163398 or GRMZM2G086088 or GRMZM2G163398 or AC209755.3_FG003 or GRMZM2G163398 or GRMZM2G074479 or GRMZM2G163398 or GRMZM2G007260 or GRMZM2G163398 or GRMZM2G022206 or GRMZM2G163398 or GRMZM2G024910 or GRMZM2G163398 or GRMZM2G161545 or GRMZM2G163398 or GRMZM2G019971 or GRMZM2G163398 or GRMZM2G143210 or GRMZM2G163398 or GRMZM2G468717 or GRMZM2G163398 or GRMZM2G041561 or GRMZM2G163398 or GRMZM2G111818 or GRMZM2G163398 or GRMZM2G057441 or GRMZM2G163398 or GRMZM2G055643 or GRMZM2G163398 or GRMZM2G028183 or GRMZM2G163398 or GRMZM2G341271 or GRMZM2G163398 or GRMZM2G053764 or GRMZM2G163398 or GRMZM2G034622 or GRMZM2G163398 or GRMZM2G075104 or GRMZM2G163398 or GRMZM2G030805 or GRMZM2G063931 or GRMZM2G070047 or GRMZM2G063931 or GRMZM2G312693 or GRMZM2G063931 or GRMZM2G153924 or GRMZM2G063931 or GRMZM2G103216 or GRMZM2G063931 or GRMZM2G177276 or GRMZM2G063931 or GRMZM2G116919 or GRMZM2G063931 or GRMZM2G453855 or GRMZM2G063931 or GRMZM2G134176 or GRMZM2G063931 or GRMZM2G115828 or GRMZM2G063931 or GRMZM2G015287 or GRMZM2G063931 or GRMZM2G007122 or GRMZM2G063931 or GRMZM2G086088 or GRMZM2G063931 or AC209755.3_FG003 or GRMZM2G063931 or GRMZM2G074479 or GRMZM2G063931 or GRMZM2G007260 or GRMZM2G063931 or GRMZM2G022206 or GRMZM2G063931 or GRMZM2G024910 or GRMZM2G063931 or GRMZM2G161545 or GRMZM2G063931 or GRMZM2G019971 or GRMZM2G063931 or GRMZM2G143210 or GRMZM2G063931 or GRMZM2G468717 or GRMZM2G063931 or GRMZM2G041561 or GRMZM2G063931 or GRMZM2G111818 or GRMZM2G063931 or GRMZM2G057441 or GRMZM2G063931 or GRMZM2G055643 or GRMZM2G063931 or GRMZM2G028183 or GRMZM2G063931 or GRMZM2G341271 or GRMZM2G063931 or GRMZM2G053764 or GRMZM2G063931 or GRMZM2G034622 or GRMZM2G063931 or GRMZM2G075104 or GRMZM2G063931 or GRMZM2G030805 or GRMZM2G070047 or GRMZM2G312693 or GRMZM2G070047 or GRMZM2G153924 or GRMZM2G070047 or GRMZM2G103216 or GRMZM2G070047 or GRMZM2G177276 or GRMZM2G070047 or GRMZM2G116919 or GRMZM2G070047 or GRMZM2G453855 or GRMZM2G070047 or GRMZM2G134176 or GRMZM2G070047 or GRMZM2G115828 or GRMZM2G070047 or GRMZM2G015287 or GRMZM2G070047 or GRMZM2G007122 or GRMZM2G070047 or GRMZM2G086088 or GRMZM2G070047 or AC209755.3_FG003 or GRMZM2G070047 or GRMZM2G074479 or GRMZM2G070047 or GRMZM2G007260 or GRMZM2G070047 or GRMZM2G022206 or GRMZM2G070047 or GRMZM2G024910 or GRMZM2G070047 or GRMZM2G161545 or GRMZM2G070047 or GRMZM2G019971 or GRMZM2G070047 or GRMZM2G143210 or GRMZM2G070047 or GRMZM2G468717 or GRMZM2G070047 or GRMZM2G041561 or GRMZM2G070047 or GRMZM2G111818 or GRMZM2G070047 or GRMZM2G057441 or GRMZM2G070047 or GRMZM2G055643 or GRMZM2G070047 or GRMZM2G028183 or GRMZM2G070047 or GRMZM2G341271 or GRMZM2G070047 or GRMZM2G053764 or GRMZM2G070047 or GRMZM2G034622 or GRMZM2G070047 or GRMZM2G075104 or GRMZM2G070047 or GRMZM2G030805 or GRMZM2G312693 or GRMZM2G153924 or GRMZM2G312693 or GRMZM2G103216 or GRMZM2G312693 or GRMZM2G177276 or GRMZM2G312693 or GRMZM2G116919 or GRMZM2G312693 or GRMZM2G453855 or GRMZM2G312693 or GRMZM2G134176 or GRMZM2G312693 or GRMZM2G115828 or GRMZM2G312693 or GRMZM2G015287 or GRMZM2G312693 or GRMZM2G007122 or GRMZM2G312693 or GRMZM2G086088 or GRMZM2G312693 or AC209755.3_FG003 or GRMZM2G312693 or GRMZM2G074479 or GRMZM2G312693 or GRMZM2G007260 or GRMZM2G312693 or GRMZM2G022206 or GRMZM2G312693 or GRMZM2G024910 or GRMZM2G312693 or GRMZM2G161545 or GRMZM2G312693 or GRMZM2G019971 or GRMZM2G312693 or GRMZM2G143210 or GRMZM2G312693 or GRMZM2G468717 or GRMZM2G312693 or GRMZM2G041561 or GRMZM2G312693 or GRMZM2G111818 or GRMZM2G312693 or GRMZM2G057441 or GRMZM2G312693 or GRMZM2G055643 or GRMZM2G312693 or GRMZM2G028183 or GRMZM2G312693 or GRMZM2G341271 or GRMZM2G312693 or GRMZM2G053764 or GRMZM2G312693 or GRMZM2G034622 or GRMZM2G312693 or GRMZM2G075104 or GRMZM2G312693 or GRMZM2G030805 or GRMZM2G153924 or GRMZM2G103216 or GRMZM2G153924 or GRMZM2G177276 or GRMZM2G153924 or GRMZM2G116919 or GRMZM2G153924 or GRMZM2G453855 or GRMZM2G153924 or GRMZM2G134176 or GRMZM2G153924 or GRMZM2G115828 or GRMZM2G153924 or GRMZM2G015287 or GRMZM2G153924 or GRMZM2G007122 or GRMZM2G153924 or GRMZM2G086088 or GRMZM2G153924 or AC209755.3_FG003 or GRMZM2G153924 or GRMZM2G074479 or GRMZM2G153924 or GRMZM2G007260 or GRMZM2G153924 or GRMZM2G022206 or GRMZM2G153924 or GRMZM2G024910 or GRMZM2G153924 or GRMZM2G161545 or GRMZM2G153924 or GRMZM2G019971 or GRMZM2G153924 or GRMZM2G143210 or GRMZM2G153924 or GRMZM2G468717 or GRMZM2G153924 or GRMZM2G041561 or GRMZM2G153924 or GRMZM2G111818 or GRMZM2G153924 or GRMZM2G057441 or GRMZM2G153924 or GRMZM2G055643 or GRMZM2G153924 or GRMZM2G028183 or GRMZM2G153924 or GRMZM2G341271 or GRMZM2G153924 or GRMZM2G053764 or GRMZM2G153924 or GRMZM2G034622 or GRMZM2G153924 or GRMZM2G075104 or GRMZM2G153924 or GRMZM2G030805 or GRMZM2G103216 or GRMZM2G177276 or GRMZM2G103216 or GRMZM2G116919 or GRMZM2G103216 or GRMZM2G453855 or GRMZM2G103216 or GRMZM2G134176 or GRMZM2G103216 or GRMZM2G115828 or GRMZM2G103216 or GRMZM2G015287 or GRMZM2G103216 or GRMZM2G007122 or GRMZM2G103216 or GRMZM2G086088 or GRMZM2G103216 or AC209755.3_FG003 or GRMZM2G103216 or GRMZM2G074479 or GRMZM2G103216 or GRMZM2G007260 or GRMZM2G103216 or GRMZM2G022206 or GRMZM2G103216 or GRMZM2G024910 or GRMZM2G103216 or GRMZM2G161545 or GRMZM2G103216 or GRMZM2G019971 or GRMZM2G103216 or GRMZM2G143210 or GRMZM2G103216 or GRMZM2G468717 or GRMZM2G103216 or GRMZM2G041561 or GRMZM2G103216 or GRMZM2G111818 or GRMZM2G103216 or GRMZM2G057441 or GRMZM2G103216 or GRMZM2G055643 or GRMZM2G103216 or GRMZM2G028183 or GRMZM2G103216 or GRMZM2G341271 or GRMZM2G103216 or GRMZM2G053764 or GRMZM2G103216 or GRMZM2G034622 or GRMZM2G103216 or GRMZM2G075104 or GRMZM2G103216 or GRMZM2G030805 or GRMZM2G177276 or GRMZM2G116919 or GRMZM2G177276 or GRMZM2G453855 or GRMZM2G177276 or GRMZM2G134176 or GRMZM2G177276 or GRMZM2G115828 or GRMZM2G177276 or GRMZM2G015287 or GRMZM2G177276 or GRMZM2G007122 or GRMZM2G177276 or GRMZM2G086088 or GRMZM2G177276 or AC209755.3_FG003 or GRMZM2G177276 or GRMZM2G074479 or GRMZM2G177276 or GRMZM2G007260 or GRMZM2G177276 or GRMZM2G022206 or GRMZM2G177276 or GRMZM2G024910 or GRMZM2G177276 or GRMZM2G161545 or GRMZM2G177276 or GRMZM2G019971 or GRMZM2G177276 or GRMZM2G143210 or GRMZM2G177276 or GRMZM2G468717 or GRMZM2G177276 or GRMZM2G041561 or GRMZM2G177276 or GRMZM2G111818 or GRMZM2G177276 or GRMZM2G057441 or GRMZM2G177276 or GRMZM2G055643 or GRMZM2G177276 or GRMZM2G028183 or GRMZM2G177276 or GRMZM2G341271 or GRMZM2G177276 or GRMZM2G053764 or GRMZM2G177276 or GRMZM2G034622 or GRMZM2G177276 or GRMZM2G075104 or GRMZM2G177276 or GRMZM2G030805 or GRMZM2G116919 or GRMZM2G453855 or GRMZM2G116919 or GRMZM2G134176 or GRMZM2G116919 or GRMZM2G115828 or GRMZM2G116919 or GRMZM2G015287 or GRMZM2G116919 or GRMZM2G007122 or GRMZM2G116919 or GRMZM2G086088 or GRMZM2G116919 or AC209755.3_FG003 or GRMZM2G116919 or GRMZM2G074479 or GRMZM2G116919 or GRMZM2G007260 or GRMZM2G116919 or GRMZM2G022206 or GRMZM2G116919 or GRMZM2G024910 or GRMZM2G116919 or GRMZM2G161545 or GRMZM2G116919 or GRMZM2G019971 or GRMZM2G116919 or GRMZM2G143210 or GRMZM2G116919 or GRMZM2G468717 or GRMZM2G116919 or GRMZM2G041561 or GRMZM2G116919 or GRMZM2G111818 or GRMZM2G116919 or GRMZM2G057441 or GRMZM2G116919 or GRMZM2G055643 or GRMZM2G116919 or GRMZM2G028183 or GRMZM2G116919 or GRMZM2G341271 or GRMZM2G116919 or GRMZM2G053764 or GRMZM2G116919 or GRMZM2G034622 or GRMZM2G116919 or GRMZM2G075104 or

(continued) GRMZM2G116919 or GRMZM2G030805 or GRMZM2G453855 or GRMZM2G134176 or GRMZM2G453855 or GRMZM2G115828 or GRMZM2G453855 or GRMZM2G015287 or GRMZM2G453855 or GRMZM2G007122 or GRMZM2G453855 or GRMZM2G086088 or GRMZM2G453855 or AC209755.3_FG003 or GRMZM2G453855 or GRMZM2G074479 or GRMZM2G453855 or GRMZM2G007260 or GRMZM2G453855 or GRMZM2G022206 or GRMZM2G453855 or GRMZM2G024910 or GRMZM2G453855 or GRMZM2G161545 or GRMZM2G453855 or GRMZM2G019971 or GRMZM2G453855 or GRMZM2G143210 or GRMZM2G453855 or GRMZM2G468717 or GRMZM2G453855 or GRMZM2G041561 or GRMZM2G453855 or GRMZM2G111818 or GRMZM2G453855 or GRMZM2G057441 or GRMZM2G453855 or GRMZM2G055643 or GRMZM2G453855 or GRMZM2G028183 or GRMZM2G453855 or GRMZM2G341271 or GRMZM2G453855 or GRMZM2G053764 or GRMZM2G453855 or GRMZM2G034622 or GRMZM2G453855 or GRMZM2G075104 or GRMZM2G453855 or GRMZM2G030805 or GRMZM2G134176 or GRMZM2G115828 or GRMZM2G134176 or GRMZM2G015287 or GRMZM2G134176 or GRMZM2G007122 or GRMZM2G134176 or GRMZM2G086088 or GRMZM2G134176 or AC209755.3_FG003 or GRMZM2G134176 or GRMZM2G074479 or GRMZM2G134176 or GRMZM2G007260 or GRMZM2G134176

2090. UDP-L-rhamnose NADP+ 4-oxidoreductase (3,5-epimerizing)
   H+ + NADPH + UDP-4-Dehydro-6-Deoxy-D-Glucose → UDP-L-Rhamnose + NADP  (cytosol)

2091. UDP-L-rhamnose NADP+ 4-oxidoreductase (3,5-epimerizing)
   H+ + NADPH + UDP-4-Dehydro-6-Deoxy-D-Glucose → UDP-L-Rhamnose + NADP  (d)

2092. Protein-glutamine amine gamma-glutamyltransferase
   Alkylamine + Protein Glutamine ⇌ Protein N5-Alkylglutamine + Ammonia  (cytosol)
   Genes: tgz15

2093. Protein-glutamine amine gamma-glutamyltransferase
   Alkylamine + Protein Glutamine ⇌ Protein N5-Alkylglutamine + Ammonia  (d)
   Genes: tgz15

2094. Tetradecanoyl-CoA glycylpeptide N-tetradecanoyltransferase
   Glycylpeptide + Tetradecanoyl-CoA ⇌ N-Tetradecanoylglycyl-Peptide + CoA  (cytosol)
   Genes: GRMZM2G023667 or GRMZM2G108318

2095. Tetradecanoyl-CoA glycylpeptide N-tetradecanoyltransferase
   Glycylpeptide + Tetradecanoyl-CoA ⇌ N-Tetradecanoylglycyl-Peptide + CoA  (d)
   Genes: GRMZM2G023667 or GRMZM2G108318

2096. S-(2-Hydroxyacyl)glutathione hydrolase
   2-Hydroxyacyl-Glutathiones + H2O ⇌ 2-Hydroxy Carboxylate + Glutathione  (cytosol)
   Genes: GRMZM2G120300 or GRMZM5G816356 or GRMZM2G120300 or GRMZM2G150533 or GRMZM2G120300 or GRMZM2G031825 or GRMZM5G816356 or GRMZM2G150533 or GRMZM5G816356 or GRMZM2G031825 or GRMZM2G150533 or GRMZM2G031825

2097. MR00984[c]
   Glutathione + Chrysanthemin → Cpdbwi-8090  (cytosol)
   Genes: Bz2

2098. S-(2-Hydroxyacyl)glutathione hydrolase
   2-Hydroxyacyl-Glutathiones + H2O ⇌ 2-Hydroxy Carboxylate + Glutathione  (d)
   Genes: GRMZM2G120300 or GRMZM5G816356 or GRMZM2G120300 or GRMZM2G150533 or GRMZM2G120300 or GRMZM2G031825 or GRMZM5G816356 or GRMZM2G150533 or GRMZM5G816356 or GRMZM2G031825 or GRMZM2G150533 or GRMZM2G031825

2099. 3-Phospho-D-erythronate hydro-lyase
   3-Phospho-D-Erythronate ⇌ Phosphoenol-4-Deoxy-3-Tetrulosonate + H2O  (cytosol)
   Genes: GRMZM2G481529

2100. 3-Phospho-D-erythronate hydro-lyase
   3-Phospho-D-Erythronate ⇌ Phosphoenol-4-Deoxy-3-Tetrulosonate + H2O  (d)
   Genes: GRMZM2G481529

2101. Peptidylproline cis-trans-isomerase
   Peptidylproline (Omega=180) ⇌ Peptidylproline (Omega=0)  (compartment p)
   Genes: GRMZM2G007486 or GRMZM2G057329 or GRMZM2G153991 or GRMZM2G115757 or GRMZM2G031204 or GRMZM2G118687 or GRMZM2G397044 or GRMZM2G076544 or GRMZM2G087570 or GRMZM2G048277 or GRMZM2G170397 or GRMZM2G094100 or GRMZM2G146190 or GRMZM2G096585 or GRMZM2G336858 or GRMZM2G015784 or GRMZM2G329306 or GRMZM2G095333 or GRMZM2G084547 or GRMZM2G024811 or GRMZM2G357667 or GRMZM2G133624 or GRMZM2G138572 or GRMZM2G030494 or GRMZM2G155753 or GRMZM2G150337 or GRMZM2G068963 or GRMZM2G035708 or AC196978.5_FGP007 or GRMZM2G393515 or GRMZM2G178287 or GRMZM2G167521 or GRMZM2G132811 or GRMZM2G139210 or GRMZM2G092072 or GRMZM2G070807 or GRMZM2G442244 or GRMZM2G046894 or GRMZM2G006107 or GRMZM2G086243 or GRMZM5G868120 or GRMZM2G135570 or GRMZM2G162388 or GRMZM2G049525 or GRMZM2G036720 or GRMZM2G367206 or GRMZM2G078638 or GRMZM2G117968 or GRMZM2G083977 or GRMZM2G390773 or GRMZM2G371271 or GRMZM2G398275 or GRMZM2G015967 or GRMZM2G121302 or GRMZM2G085885 or GRMZM2G063244 or GRMZM2G158237 or GRMZM2G035922 or GRMZM2G084521 or GRMZM2G326111 or GRMZM2G401848

2102. Peptidylproline cis-trans-isomerase
   Peptidylproline (Omega=180) ⇌ Peptidylproline (Omega=0)  (q)
   Genes: GRMZM2G007486 or GRMZM2G057329 or GRMZM2G153991 or GRMZM2G115757 or GRMZM2G031204 or GRMZM2G118687 or GRMZM2G397044 or GRMZM2G076544 or GRMZM2G087570 or GRMZM2G048277 or GRMZM2G170397 or GRMZM2G094100 or GRMZM2G146190 or GRMZM2G096585 or GRMZM2G336858 or GRMZM2G015784 or GRMZM2G329306 or GRMZM2G095333 or GRMZM2G084547 or GRMZM2G024811 or GRMZM2G357667 or GRMZM2G133624 or GRMZM2G138572 or GRMZM2G030494 or GRMZM2G155753 or GRMZM2G150337 or GRMZM2G068963 or GRMZM2G035708 or AC196978.5_FGP007 or GRMZM2G393515 or GRMZM2G178287 or GRMZM2G167521 or GRMZM2G132811 or GRMZM2G139210 or GRMZM2G092072 or GRMZM2G070807 or GRMZM2G442244 or GRMZM2G046894 or GRMZM2G006107 or GRMZM2G086243 or GRMZM5G868120 or GRMZM2G135570 or GRMZM2G162388 or GRMZM2G049525 or GRMZM2G036720 or GRMZM2G367206 or GRMZM2G078638 or GRMZM2G117968 or GRMZM2G083977 or GRMZM2G390773 or GRMZM2G371271 or GRMZM2G398275 or GRMZM2G015967 or GRMZM2G121302 or GRMZM2G085885 or GRMZM2G063244 or GRMZM2G158237 or GRMZM2G035922 or GRMZM2G084521 or GRMZM2G326111 or GRMZM2G401848

2103. UDP-N-acetyl-D-glucosamine N-acetyl-D-glucosaminyl diphosphodolichol N-acetyl-D-glucosaminyltransferase
   UDP-N-Acetyl-Alpha-D-Glucosamine + N-Acetyl-D-Glucosaminyldiphosphodolichol → N,N'-Diacetylchitobiosyldiphosphodolichol + UDP  (d)

2104. GDPmannose chitobiosyldiphosphodolichol beta-D-mannosyltransferase
   GDP-Mannose + N,N'-Diacetylchitobiosyldiphosphodolichol → GDP + Alpha-D-Mannosylchitobio  (d)

2105. MR00452[d]
   GDP-Mannose + Alpha-D-Mannosylchitobio → (mannosyl)2-(N-acetylglucosaminyl)2-diphosphodolichol + H+ + GDP  (d)
   Genes: GRMZM2G078424 or GRMZM2G000937 or GRMZM2G078424 or GRMZM2G164175 or GRMZM2G078424 or GRMZM2G066362 or GRMZM2G078424 or GRMZM2G048762 or GRMZM2G000937 or GRMZM2G164175 or GRMZM2G000937 or GRMZM2G066362 or GRMZM2G000937 or GRMZM2G048762 or GRMZM2G164175 or GRMZM2G066362 or GRMZM2G164175 or GRMZM2G048762 or GRMZM2G066362 or GRMZM2G048762

2106. MR00453[d]
   GDP-Mannose + (mannosyl)2-(N-acetylglucosaminyl)2-diphosphodolichol → (mannosyl)3-(N-acetylglucosaminyl)2-diphosphodolichol + H+ + GDP  (d)

2107. MR00454[d]
   2 GDP-Mannose + (mannosyl)3-(N-acetylglucosaminyl)2-diphosphodolichol → (mannosyl)5-(N-acetylglucosaminyl)2-diphosphodolichol + 2 H+ + 2 GDP  (d)

2108. MR00455[d]
   Dolichyl Phosphate D-Mannose + (mannosyl)5-(N-acetylglucosaminyl)2-diphosphodolichol → Dolicholp + (mannosyl)6-(N-acetylglucosaminyl)2-diphosphodolichol + H+  (d)

2109. MR00456[d]
   Dolichyl Phosphate D-Mannose + (mannosyl)6-(N-acetylglucosaminyl)2-diphosphodolichol → (mannosyl)7-(N-acetylglucosaminyl)2-diphosphodolichol + H+ + Dolicholp  (d)

2110. MR00457[d]
   Dolichyl Phosphate D-Mannose + (mannosyl)7-(N-acetylglucosaminyl)2-diphosphodolichol → (mannosyl)8-(N-acetylglucosaminyl)2-diphosphodolichol + H+ + Dolicholp  (d)

2111. MR00458[d]
   Dolichyl Phosphate D-Mannose + (mannosyl)8-(N-acetylglucosaminyl)2-diphosphodolichol → (mannosyl)9-(N-acetylglucosaminyl)2-diphosphodolichol + H+ + Dolicholp  (d)

2112. MR00459[d]
   dolichyl Beta-D-glucosyl phosphate + (mannosyl)9-(N-acetylglucosaminyl)2-diphosphodolichol → glucosyl-(mannosyl)9-(N-acetylglucosaminyl)2-diphosphodolichol + H+ + Dolicholp  (d)

2113. MR00460[d]
   dolichyl Beta-D-glucosyl phosphate + glucosyl-(mannosyl)9-(N-acetylglucosaminyl)2-diphosphodolichol → (glucosyl)2(mannosyl)9-(N-acetylglucosaminyl)2-diphosphodolichol + H+ + Dolicholp  (d)

2114. MR00461[d]
   dolichyl Beta-D-glucosyl phosphate + (glucosyl)2(mannosyl)9-(N-acetylglucosaminyl)2-diphosphodolichol → H+ + Oligosaccharide-Diphosphodolichol + Dolicholp  (d)